AGORA2 Escherichia coli 3 3884: NAD metabolism
Organism: Escherichia coli 3 3884
20 reactions and 27 genes.

1. L-aspartate oxidase (ASPO1), EC 1.4.3.16
   L-aspartate + H2O + O2 => Hydrogen peroxide + Ammonium + Oxaloacetate  (cytosol)
   Genes: EC33884_RS19680 or WP_001094504.1

2. L-aspartate oxidase (ASPO5), EC 1.4.3.16
   L-aspartate + Fumarate => H+ + Iminoaspartate + Succinate  (cytosol)

3. quinolinate synthase (QULNS), EC 4.1.99.-
   Dihydroxyacetone phosphate + Iminoaspartate => 2 H2O + phosphate + quinolinate(2-)  (cytosol)
   Genes: 869689.4.1830.peg

4. Nicotinate-Nucleotide Diphosphorylase (Carboxylating) (NNDPR), EC 2.4.2.19
   2 H+ + 5-Phospho-alpha-D-ribose 1-diphosphate + quinolinate(2-) => CO2 + Nicotinate D-ribonucleotide + Diphosphate  (cytosol)
   Genes: 869689.4.4278.peg

5. Nicotinate-Nucleotide Adenylyltransferase (NNATr), EC 2.7.7.1, 2.7.7.18
   ATP + H+ + Nicotinate D-ribonucleotide => Deamino-NAD+ + Diphosphate  (cytosol)
   Genes: 869689.4.1927.peg

6. NAD synthase (nh3) (NADS1), EC 6.3.1.5, 6.3.5.1
   ATP + Deamino-NAD+ + Ammonium => AMP + H+ + NAD+ + Diphosphate  (cytosol)
   Genes: 869689.4.612.peg

7. NAD Synthase (Glutamine-Hydrolysing) (NADS2), EC 6.3.5.1
   ATP + Deamino-NAD+ + L-glutamine + H2O => AMP + L-glutamate + H+ + NAD+ + Diphosphate  (cytosol)
   Genes: WP_000970122.1

8. Nicotinate-nucleotide dimethylbenzimidazole phosphoribosyltransferase (NNDMBRT), EC 2.4.2.21
   5,6-Dimethylbenzimidazole + Nicotinate D-ribonucleotide => N1-(5-Phospho-alpha-D-ribosyl)-5,6-dimethylbenzimidazole + H+ + Nicotinate  (cytosol)
   Genes: WP_001166155.1 or EC33884_RS04420

9. NAPRTase (NAPRT), EC 2.4.2.11
   H+ + Nicotinate + 5-Phospho-alpha-D-ribose 1-diphosphate => Nicotinate D-ribonucleotide + Diphosphate  (cytosol)
   Genes: EC33884_RS08415 or WP_001297200.1

10. Nicotinate D-Ribonucleotide Phosphohydrolase (NT5C), EC 3.1.3.-, 3.1.3.5
   H2O + Nicotinate D-ribonucleotide => Nicotinate D-ribonucleoside + phosphate  (cytosol)
   Genes: EC33884_RS10935

11. nucleotide phosphatase (NP1_r), EC 2.4.2.1
   H+ + Nicotinate + alpha-D-Ribose 1-phosphate <=> Nicotinate D-ribonucleoside + phosphate  (cytosol)
   Genes: EC33884_RS22625 or (WP_000084573.1 or WP_000224877.1)

12. L-aspartate oxidase (ASPO6), EC 1.4.3.16
   L-aspartate + O2 => Hydrogen peroxide + H+ + Iminoaspartate  (cytosol)
   Genes: 869689.4.3830.peg

13. NAD Kinase (NADK), EC 2.7.1.23
   ATP + NAD+ => ADP + H+ + NADP+  (cytosol)
   Genes: EC33884_RS19890

14. NAD kinase (dTTP) (NADK2), EC 2.7.1.23
   dTTP + NAD+ => dTDP + H+ + NADP+  (cytosol)
   Genes: EC33884_RS19890

15. NADP phosphatase (NADPPPS), EC 3.1.3.-, 3.1.3.1, 3.1.3.2
   H2O + NADP+ => NAD+ + phosphate  (cytosol)
   Genes: WP_001373153.1

16. nicotinamide-nucleotide adenylyltransferase (NMNAT), EC 2.7.7.1, 2.7.7.18
   ATP + H+ + NMN => NAD+ + Diphosphate  (cytosol)
   Genes: EC33884_RS22595 or EC33884_RS09920

17. NMN phosphatase (NMNPH), EC 3.1.3.2
   ADP + H+ + NMN => ATP + N-Ribosylnicotinamide  (cytosol)
   Genes: EC33884_RS22595 or EC33884_RS22395

18. Purine-Nucleoside Phosphorylase (PNP), EC 2.4.2.-, 2.4.2.1
   phosphate + N-Ribosylnicotinamide <=> H+ + Nicotinamide + alpha-D-Ribose 1-phosphate  (cytosol)
   Genes: EC33884_RS22625 or (WP_000084573.1 or WP_000224877.1)

19. nicotinamidase (NNAM), EC 3.5.1.19
   H2O + Nicotinamide => Nicotinate + Ammonium  (cytosol)
   Genes: EC33884_RS03290

20. NAD(P) transhydrogenase (B-specific) (THD1), EC 1.6.1.1
   NAD+ + NADPH <=> NADH + NADP+  (cytosol)
   Genes: (EC33884_RS24755 or WP_001120810.1) or EC33884_RS02415 or (WP_000014036.1 or EC33884_RS02410)

Genes: EC33884_RS19680, WP_001094504.1, 869689.4.3830.peg, EC33884_RS19890, WP_001373153.1, 869689.4.612.peg, WP_000970122.1, EC33884_RS08415, WP_001297200.1, EC33884_RS22595, EC33884_RS09920, EC33884_RS22395, EC33884_RS03290, 869689.4.1927.peg, WP_001166155.1, EC33884_RS04420, 869689.4.4278.peg, EC33884_RS22625, WP_000084573.1, WP_000224877.1, EC33884_RS10935, 869689.4.1830.peg, EC33884_RS24755, WP_001120810.1, EC33884_RS02415, WP_000014036.1, EC33884_RS02410